Pathway: Tyrosine metabolism - Caulobacter sp. NIBR1757
KEGG pathway caub00350
Organism: Caulobacter sp. NIBR1757 (Prokaryotes > Bacteria > Alphaproteobacteria > Caulobacter)
The steps and any description are KEGG's general ones. This genome's genes are matched to them by orthology.
Only part of this genome's gene assignments is listed here.
Class: Metabolism > Amino acid metabolism

Reactions:
- L-Tyrosine <=> 3-(4-Hydroxyphenyl)pyruvate. L-Tyrosine + 2-Oxoglutarate <=> 3-(4-Hydroxyphenyl)pyruvate + L-Glutamate (R00734, EC 2.6.1.9). Catalysed by histidinol-phosphate aminotransferase: hisC_2 (AMEJIAPC_01888).
- Homogentisate => 4-Maleylacetoacetate. Homogentisate + Oxygen <=> 4-Maleylacetoacetate (R02519, EC 1.13.11.5). Catalysed by homogentisate 1,2-dioxygenase: hmgA (AMEJIAPC_01929).
- 4-Maleylacetoacetate <=> 4-Fumarylacetoacetate (R03181, EC 5.2.1.2). Catalysed by maleylacetoacetate isomerase: nagL (AMEJIAPC_00224).
- 4-Hydroxyphenylacetaldehyde => 4-Hydroxyphenylethanol. 4-Hydroxyphenylethanol + NAD+ <=> 4-Hydroxyphenylacetaldehyde + NADH + H+ (R04304, EC 1.1.1.90). Catalysed by aryl-alcohol dehydrogenase: xylB (AMEJIAPC_04185).
- 3,4-Dihydroxyphenylethyleneglycol <=> 3,4-Dihydroxymandelaldehyde. 3,4-Dihydroxyphenylethyleneglycol + NAD+ <=> 3,4-Dihydroxymandelaldehyde + NADH + H+ (R04880, EC 1.1.1.1). Catalysed by alcohol dehydrogenase, propanol-preferring: adhA (AMEJIAPC_02262).
